A KEGG organism pathway
Organism: Methanococcus maripaludis X1 (Prokaryotes > Archaea > Methanobacteriota > Methanococcus)
The steps and any description are KEGG's general ones. This genome's genes are matched to them by orthology.

## Reactions
Enzyme N6-(dihydrolipoyl)lysine <=> Enzyme N6-(lipoyl)lysine. Enzyme N6-(dihydrolipoyl)lysine + NAD+ <=> Enzyme N6-(lipoyl)lysine + NADH + H+ (R07618, EC 1.8.1.4). Catalysed by dihydrolipoyl dehydrogenase: GYY_07485.
Dihydrolipoylprotein <=> Lipoylprotein. Dihydrolipoylprotein + NAD+ <=> Lipoylprotein + NADH + H+ (R03815, EC 1.8.1.4). Catalysed by dihydrolipoyl dehydrogenase: GYY_07485.

Name of this pathway: Lipoic acid metabolism - Methanococcus maripaludis X1
KEGG pathway mmd00785
Class: Metabolism > Metabolism of cofactors and vitamins

## Modules complete in this genome
Pyruvate oxidation, pyruvate => acetyl-CoA (M00307)
